Clostridium_sp_M62 (aitorres2/Analysis-of-Metabolic-Interactions-in-a-Synthetic-Consortium-Including-Butyrogenic-Gut-Microbes): molybdenum cofactor biosynthesis
Organism: an organism or community that the file does not name
3 reactions and 63 genes.

reaction | equation | compartment | EC | gene rule | PMID
ATP phosphohydrolase (protein-secreting) | H2O + ATP -> Phosphate + H+ + ADP | cytosol | 7.6.2.2, 3.6.3.44 | ((contig_11_84005_84745 or contig_11_60538_61260 or contig_12_374225_372483 or contig_12_244476_243427 or contig_12_366787_365069 or contig_12_509242_508346 or contig_12_510348_509371 or contig_12_245474_244533 or contig_12_464887_463781 or contig_12_364806_363343 or contig_12_253651_252668 or contig_15_113937_112417 or contig_15_115826_114168 or contig_15_23829_24581 or contig_17_14807_13041 or contig_2_341_1786 or contig_24_196112_195162 or contig_24_75752_74319 or contig_24_197112_196165 or contig_25_27135_25660 or contig_27_8884_10362 or contig_29_93109_91346 or contig_29_94917_93160 or contig_29_126050_124509 or contig_29_43341_42622 or contig_30_136761_135040 or contig_30_134725_133184 or contig_30_53191_54624 or contig_35_102082_101210 or contig_35_103166_102330 or contig_35_58315_56786 or contig_35_42899_43951 or contig_35_83420_82725 or contig_36_65324_63594 or contig_36_63334_61733 or contig_37_41112_39505 or contig_4_196285_194747 or contig_4_61564_60812 or contig_5_17561_16530 or contig_7_8932_7220 or contig_7_6963_5389 or contig_9_152666_151560 or contig_9_1944_1213) and (contig_12_121004_119553 or contig_13_70727_72049 or contig_35_198420_196681) and contig_12_227098_225890 and (contig_12_118520_117210 or contig_35_196561_195281) and contig_12_376001_374229 and contig_15_212853_213812 and (contig_24_110623_111675 or contig_35_199756_198785) and (contig_25_22134_21457 or contig_35_195101_194610) and contig_30_162114_161314 and contig_4_152281_151373 and contig_8_10744_13560) or contig_34_118785_117475 | -
ABC-type manganese permease complex | H2O [cytosol] + ATP [cytosol] + Mn2+ [extracellular space] -> Phosphate [cytosol] + H+ [cytosol] + ADP [cytosol] + Mn2+ [cytosol] | several | 3.6.3.35, 3.A.1.15.-, 7.2.2.c | contig_12_464887_463799 or contig_17_14807_13041 or contig_24_75752_74319 or contig_24_110623_111675 or contig_25_27135_25660 or contig_27_8884_10362 or contig_29_126050_124509 or contig_37_41112_39505 or contig_4_196285_194747 or contig_4_61564_60812 or contig_12_237949_235367 or contig_23_10542_13184 or contig_25_90873_89575 | -
ATP phosphohydrolase (molybdate-importing) | H2O [cytosol] + ATP [cytosol] + Molybdate [extracellular space] -> Phosphate [cytosol] + H+ [cytosol] + ADP [cytosol] + Molybdate [cytosol] | several | 3.6.3.29, 3.A.1.8.- | contig_12_464887_463799 or contig_17_14807_13041 or contig_24_75752_74319 or contig_24_110623_111675 or contig_25_27135_25660 or contig_27_8884_10362 or contig_29_126050_124509 or contig_37_41112_39505 or contig_4_196285_194747 or contig_4_61564_60812 | -